One subsystem of FSW8-bin-2 (celawson87/reverseEcology), a genome-scale metabolic model of an organism or community that the file does not name: 6 reactions and 1 gene.
The model file names no subsystems; reactions are grouped by the subsystem or pathway that their identifiers have in BiGG, VMH, KEGG or MetaCyc, so a group may be only a fragment of its pathway.

- Acetyl-CoA + Hexanoyl-CoA <-> CoA + 3-Oxooctanoyl-CoA in the cytosol. Hexanoyl-CoA:acetyl-CoA C-acyltransferase (EC 2.3.1.16), encoded by FSW8-bin-2_CDS_1801.
- Acetyl-CoA + Octanoyl-CoA <-> CoA + 3-Oxodecanoyl-CoA in the cytosol. Octanoyl-CoA:acetyl-CoA C-acyltransferase (EC 2.3.1.16), encoded by FSW8-bin-2_CDS_1801.
- Acetyl-CoA + Myristoyl-CoA <-> CoA + 3-Oxopalmitoyl-CoA in the cytosol. myristoyl-CoA:acetylCoA C-myristoyltransferase (EC 2.3.1.155, 2.3.1.16), encoded by FSW8-bin-2_CDS_1801.
- Acetyl-CoA + Decanoyl-CoA <-> CoA + 3-Oxododecanoyl-CoA in the cytosol. Decanoyl-CoA:acetyl-CoA C-acyltransferase (EC 2.3.1.16), encoded by FSW8-bin-2_CDS_1801.
- Acetyl-CoA + Butyryl-CoA <-> CoA + 3-Oxohexanoyl-CoA in the cytosol. butanoyl CoA acetyl CoA C butanoyltransferase (EC 2.3.1.16, 2.3.1.9), encoded by FSW8-bin-2_CDS_1801 or FSW8-bin-2_CDS_1801.
- Acetyl-CoA + Lauroyl-CoA <-> CoA + 3-Oxotetradecanoyl-CoA in the cytosol. Lauroyl-CoA:acetyl-CoA C-acyltransferase (EC 2.3.1.16), encoded by FSW8-bin-2_CDS_1801.

Subsystem: Fatty acid elongation